Pathway: Glyoxylate and dicarboxylate metabolism - Eubacterium siraeum 70/3
KEGG pathway esu00630
Organism: Eubacterium siraeum 70/3 (Prokaryotes > Bacteria > Clostridia > unclassified Oscillospiraceae)
Projected from a reference pathway through KEGG orthologs, so not all of it need apply to this organism.
Class: Metabolism > Carbohydrate metabolism

Reactions
* 2-Phosphoglycolate => Glycolate. 2-Phosphoglycolate + H2O <=> Glycolate + Orthophosphate (R01334, EC 3.1.3.18). Catalysed by phosphoglycolate phosphatase: EUS_01890, EUS_16590.
* Acetyl-CoA + Oxaloacetate <=> Citrate. Citrate + CoA <=> Acetyl-CoA + H2O + Oxaloacetate (R00351, EC 2.3.3.1, 2.3.3.5). Catalysed by citrate synthase: EUS_25130.
* Citrate <=> cis-Aconitate. Citrate <=> cis-Aconitate + H2O (R01325, EC 4.2.1.3). Catalysed by aconitate hydratase: EUS_15420.
* cis-Aconitate <=> Isocitrate. Isocitrate <=> cis-Aconitate + H2O (R01900, EC 4.2.1.3). Catalysed by aconitate hydratase: EUS_15420.
* L-Glutamate => L-Glutamine. ATP + L-Glutamate + Ammonia <=> ADP + Orthophosphate + L-Glutamine (R00253, EC 6.3.1.2). Catalysed by glutamine synthetase: EUS_19010.
* Acetate => Acetyl-CoA. ATP + Acetate + CoA <=> AMP + Diphosphate + Acetyl-CoA (R00235, EC 6.2.1.1). Catalysed by acetyl-CoA synthetase: EUS_16190.
* Ethylene glycol <=> Glycolaldehyde. Ethylene glycol + NAD+ <=> Glycolaldehyde + NADH + H+ (R01781, EC 1.1.1.77). Catalysed by lactaldehyde reductase: EUS_08500.
